# Nucleotide metabolism - Bacillus amyloliquefaciens CC178
KEGG pathway bamc01232
Organism: Bacillus amyloliquefaciens CC178 (Prokaryotes > Bacteria > Bacilli > Bacillus)
Projected from a reference pathway through KEGG orthologs, so not all of it need apply to this organism.
Only part of this genome's gene assignments is listed here.
Class: Pathway map

## Deoxyribonucleotide biosynthesis, ADP/GDP/CDP/UDP => dATP/dGTP/dCTP/dUTP (module M00053, complete in this genome)
(1) ADP => dADP. dADP + Thioredoxin disulfide + H2O <=> Thioredoxin + ADP (R02017, EC 1.17.4.1). Catalysed by ribonucleoside-diphosphate reductase alpha chain: U471_17650; ribonucleoside-diphosphate reductase beta chain: U471_17660.
(2) dADP <=> dATP. ATP + dADP <=> ADP + dATP (R01137, EC 2.7.4.6). Catalysed by nucleoside-diphosphate kinase: U471_21550.
(3) New starting compound: GDP => dGDP. dGDP + Thioredoxin disulfide + H2O <=> GDP + Thioredoxin (R02019, EC 1.17.4.1). Catalysed by ribonucleoside-diphosphate reductase alpha chain: U471_17650; ribonucleoside-diphosphate reductase beta chain: U471_17660.
(4) dGDP <=> dGTP. ATP + dGDP <=> ADP + dGTP (R01857, EC 2.7.4.6). Catalysed by nucleoside-diphosphate kinase: U471_21550.
(5) New starting compound: CDP => dCDP. dCDP + Thioredoxin disulfide + H2O <=> Thioredoxin + CDP (R02024, EC 1.17.4.1). Catalysed by ribonucleoside-diphosphate reductase alpha chain: U471_17650; ribonucleoside-diphosphate reductase beta chain: U471_17660.
(6) dCDP <=> dCTP. ATP + dCDP <=> ADP + dCTP (R02326, EC 2.7.4.6). Catalysed by nucleoside-diphosphate kinase: U471_21550.
(7) New starting compound: UDP <=> dUDP. dUDP + Thioredoxin disulfide + H2O <=> Thioredoxin + UDP (R02018, EC 1.17.4.1). Catalysed by ribonucleoside-diphosphate reductase alpha chain: U471_17650; ribonucleoside-diphosphate reductase beta chain: U471_17660.
(8) dUDP <=> dUTP. ATP + dUDP <=> ADP + dUTP (R02331, EC 2.7.4.6). Catalysed by nucleoside-diphosphate kinase: U471_21550.

## Pyrimidine deoxyribonucleotide biosynthesis, UDP => dTTP (module M00938, complete in this genome)
(1) UDP <=> dUDP. Reaction R02018 (U471_17650, U471_17660), as in step 7 of module M00053.
(2) dUDP <=> dUTP. Reaction R02331 (U471_21550), as in step 8 of module M00053.
(3) dUTP => dUMP. dUTP + H2O <=> dUMP + Diphosphate (R02100, EC 3.6.1.23). Catalysed by dUTP diphosphatase: U471_18080.
(4) dUMP => dTMP. dUMP + 5,10-Methylenetetrahydrofolate <=> Dihydrofolate + dTMP (R02101, EC 2.1.1.45). Catalysed by thymidylate synthase: U471_20580.
(5) dTMP => dTDP. ATP + dTMP <=> ADP + dTDP (R02094, EC 2.7.4.9). Catalysed by dTMP kinase: U471_00310.
(6) dTDP <=> dTTP. ATP + dTDP <=> ADP + dTTP (R02093, EC 2.7.4.6). Catalysed by nucleoside-diphosphate kinase: U471_21550.

## Guanine ribonucleotide biosynthesis, IMP => GDP,GTP (module M00050, complete in this genome)
(1) IMP => Xanthosine 5'-phosphate. IMP + NAD+ + H2O <=> Xanthosine 5'-phosphate + NADH + H+ (R01130, EC 1.1.1.205). Catalysed by IMP dehydrogenase: U471_00090.
(2) Xanthosine 5'-phosphate => GMP. ATP + Xanthosine 5'-phosphate + Ammonia <=> AMP + Diphosphate + GMP (R01230, EC 6.3.5.2). Catalysed by GMP synthase (glutamine-hydrolysing): U471_06480. Alternatively: ATP + Xanthosine 5'-phosphate + L-Glutamine + H2O <=> AMP + Diphosphate + GMP + L-Glutamate (R01231, EC 6.3.5.2). Catalysed by GMP synthase (glutamine-hydrolysing): U471_06480.
(3) GMP <=> GDP. ATP + GMP <=> ADP + GDP (R00332, EC 2.7.4.8). Catalysed by guanylate kinase: U471_15910.
(4) GDP <=> GTP. ATP + GDP <=> ADP + GTP (R00330, EC 2.7.4.6). Catalysed by nucleoside-diphosphate kinase: U471_21550.

## Pyrimidine ribonucleotide biosynthesis, UMP => UDP/UTP,CDP/CTP (module M00052, complete in this genome)
(1) UMP <=> UDP. ATP + UMP <=> ADP + UDP (R00158, EC 2.7.4.22). Catalysed by uridylate kinase: U471_16760.
(2) UDP <=> UTP. ATP + UDP <=> ADP + UTP (R00156, EC 2.7.4.6). Catalysed by nucleoside-diphosphate kinase: U471_21550.
(3) UTP => CTP. ATP + UTP + Ammonia <=> ADP + Orthophosphate + CTP (R00571, EC 6.3.4.2). Catalysed by CTP synthase: U471_35760. Alternatively: ATP + UTP + L-Glutamine + H2O <=> ADP + Orthophosphate + CTP + L-Glutamate (R00573, EC 6.3.4.2). Catalysed by CTP synthase: U471_35760.
(4) CTP <=> CDP. ATP + CDP <=> ADP + CTP (R00570, EC 2.7.4.6). Catalysed by nucleoside-diphosphate kinase: U471_21550.

## Adenine ribonucleotide biosynthesis, IMP => ADP,ATP (module M00049, complete in this genome)
(1) IMP => N6-(1,2-Dicarboxyethyl)-AMP. GTP + IMP + L-Aspartate <=> GDP + Orthophosphate + N6-(1,2-Dicarboxyethyl)-AMP (R01135, EC 6.3.4.4). Catalysed by adenylosuccinate synthase: U471_39010.
(2) N6-(1,2-Dicarboxyethyl)-AMP => AMP. N6-(1,2-Dicarboxyethyl)-AMP <=> Fumarate + AMP (R01083, EC 4.3.2.2). Catalysed by adenylosuccinate lyase: U471_06580.
(3) AMP <=> ADP. ATP + AMP <=> 2 ADP (R00127, EC 2.7.4.3). Catalysed by adenylate kinase: U471_01390.
(4) ADP <=> ATP. ATP + NDP <=> ADP + Nucleoside triphosphate (R00331, EC 2.7.4.6). Catalysed by nucleoside-diphosphate kinase: U471_21550.

## Adenine ribonucleotide degradation, AMP => Urate (module M00958, partly present)
(1) AMP => IMP. Reaction R00181.
(2) IMP => Inosine. IMP + H2O <=> Inosine + Orthophosphate (R01126, EC 3.1.3.5). Catalysed by 2',3'-cyclic-nucleotide 2'-phosphodiesterase / 3'-nucleotidase / 5'-nucleotidase: U471_07860.
(3) From the substrate of step 1: AMP => Adenosine. AMP + H2O <=> Adenosine + Orthophosphate (R00183, EC 3.1.3.5). Catalysed by 2',3'-cyclic-nucleotide 2'-phosphodiesterase / 3'-nucleotidase / 5'-nucleotidase: U471_07860.
(4) Adenosine => Inosine. Adenosine + H2O <=> Inosine + Ammonia (R01560, EC 3.5.4.4). Catalysed by purine-nucleoside/S-methyl-5'-thioadenosine phosphorylase / adenosine deaminase: U471_15580.
(5) Inosine <=> Hypoxanthine. Inosine + Orthophosphate <=> Hypoxanthine + alpha-D-Ribose 1-phosphate (R01863, EC 2.4.2.1). Catalysed by purine-nucleoside phosphorylase: U471_22320; purine-nucleoside phosphorylase: U471_20040; purine-nucleoside/S-methyl-5'-thioadenosine phosphorylase / adenosine deaminase: U471_15580.
(6) Hypoxanthine => Xanthine. Reaction R01768 or R01769.
(7) Xanthine => Urate. Reaction R02103 or R02107.

## Guanine ribonucleotide degradation, GMP => Urate (module M00959, partly present)
(1) GMP => Guanosine. GMP + H2O <=> Guanosine + Orthophosphate (R01227, EC 3.1.3.5). Catalysed by 2',3'-cyclic-nucleotide 2'-phosphodiesterase / 3'-nucleotidase / 5'-nucleotidase: U471_07860.
(2) Guanosine <=> Guanine. Guanosine + Orthophosphate <=> Guanine + alpha-D-Ribose 1-phosphate (R02147, EC 2.4.2.1). Catalysed by purine-nucleoside phosphorylase: U471_22320; purine-nucleoside phosphorylase: U471_20040; purine-nucleoside/S-methyl-5'-thioadenosine phosphorylase / adenosine deaminase: U471_15580.
(3) Guanine => Xanthine. Reaction R01676.
(4) Xanthine => Urate. Reaction R02103 or R02107.

## Further reactions
Adenine <=> AMP. AMP + Diphosphate <=> Adenine + 5-Phospho-alpha-D-ribose 1-diphosphate (R00190, EC 2.4.2.7). Catalysed by adenine phosphoribosyltransferase: U471_25670.
Hypoxanthine => IMP. IMP + Diphosphate <=> Hypoxanthine + 5-Phospho-alpha-D-ribose 1-diphosphate (R01132, EC 2.4.2.8). Catalysed by hypoxanthine phosphoribosyltransferase: U471_00730.
GMP => IMP. IMP + Ammonia + NADP+ <=> GMP + NADPH + H+ (R01134, EC 1.7.1.7). Catalysed by GMP reductase: U471_30260.
Deoxyguanosine => dGMP. ATP + Deoxyguanosine <=> ADP + dGMP (R01967, EC 2.7.1.113). Catalysed by deoxyguanosine kinase: U471_00170.
dGMP => Deoxyguanosine. dGMP + H2O <=> Deoxyguanosine + Orthophosphate (R01968, EC 3.1.3.5). Catalysed by 2',3'-cyclic-nucleotide 2'-phosphodiesterase / 3'-nucleotidase / 5'-nucleotidase: U471_07860.
Deoxyguanosine <=> Guanine. Deoxyguanosine + Orthophosphate <=> Guanine + 2-Deoxy-D-ribose 1-phosphate (R01969, EC 2.4.2.1). Catalysed by purine-nucleoside phosphorylase: U471_22320; purine-nucleoside phosphorylase: U471_20040.
Guanine => GMP. GMP + Diphosphate <=> Guanine + 5-Phospho-alpha-D-ribose 1-diphosphate (R01229, EC 2.4.2.22, 2.4.2.8). Catalysed by hypoxanthine phosphoribosyltransferase: U471_00730; xanthine phosphoribosyltransferase: U471_20910.
dGMP <=> dGDP. ATP + dGMP <=> ADP + dGDP (R02090, EC 2.7.4.8). Catalysed by guanylate kinase: U471_15910.
Uracil => UMP. UMP + Diphosphate <=> Uracil + 5-Phospho-alpha-D-ribose 1-diphosphate (R00966, EC 2.4.2.9). Catalysed by uracil phosphoribosyltransferase: U471_35490; pyrimidine operon attenuation protein / uracil phosphoribosyltransferase: U471_15680.
UMP => Uridine. UMP + H2O <=> Uridine + Orthophosphate (R00963, EC 3.1.3.5). Catalysed by 2',3'-cyclic-nucleotide 2'-phosphodiesterase / 3'-nucleotidase / 5'-nucleotidase: U471_07860.
Uridine => UMP. ATP + Uridine <=> ADP + UMP (R00964, EC 2.7.1.48). Catalysed by uridine kinase: U471_25350.
Uridine => UMP. GTP + Uridine <=> GDP + UMP (R00968, EC 2.7.1.48). Catalysed by uridine kinase: U471_25350.
Uridine <=> Uracil. Uridine + Orthophosphate <=> Uracil + alpha-D-Ribose 1-phosphate (R01876, EC 2.4.2.2). Catalysed by pyrimidine-nucleoside phosphorylase: U471_38050.
CMP => Cytidine. CMP + H2O <=> Cytidine + Orthophosphate (R00511, EC 3.1.3.5). Catalysed by 2',3'-cyclic-nucleotide 2'-phosphodiesterase / 3'-nucleotidase / 5'-nucleotidase: U471_07860.
Cytidine => CMP. ATP + Cytidine <=> ADP + CMP (R00513, EC 2.7.1.48). Catalysed by uridine kinase: U471_25350.
CMP <=> CDP. ATP + CMP <=> ADP + CDP (R00512, EC 2.7.4.25). Catalysed by CMP/dCMP kinase: U471_21730.
Cytidine => CMP. GTP + Cytidine <=> GDP + CMP (R00517, EC 2.7.1.48). Catalysed by uridine kinase: U471_25350.
Cytidine => Uridine. Cytidine + H2O <=> Uridine + Ammonia (R01878, EC 3.5.4.5). Catalysed by cytidine deaminase: U471_24430.
Cytidine <=> Cytosine. Cytidine + Orthophosphate <=> Cytosine + alpha-D-Ribose 1-phosphate (R02296, EC 2.4.2.2). Catalysed by pyrimidine-nucleoside phosphorylase: U471_38050.
dCMP => dUMP. dCMP + H2O <=> dUMP + Ammonia (R01663, EC 3.5.4.12). Catalysed by dCMP deaminase: U471_24710.
dUMP => dUDP. ATP + dUMP <=> ADP + dUDP (R02098, EC 2.7.4.9). Catalysed by dTMP kinase: U471_00310.
dUMP => Deoxyuridine. dUMP + H2O <=> Deoxyuridine + Orthophosphate (R02102, EC 3.1.3.5). Catalysed by 2',3'-cyclic-nucleotide 2'-phosphodiesterase / 3'-nucleotidase / 5'-nucleotidase: U471_07860.
Deoxyuridine => dUMP. ATP + Deoxyuridine <=> ADP + dUMP (R02099, EC 2.7.1.21). Catalysed by thymidine kinase: U471_35670.
dCMP => Deoxycytidine. dCMP + H2O <=> Deoxycytidine + Orthophosphate (R01664, EC 3.1.3.5). Catalysed by 2',3'-cyclic-nucleotide 2'-phosphodiesterase / 3'-nucleotidase / 5'-nucleotidase: U471_07860.
Deoxycytidine => dCMP. ATP + Deoxycytidine <=> ADP + dCMP (R01666, EC 2.7.1.74). Catalysed by deoxyadenosine/deoxycytidine kinase: U471_00160.
dCMP <=> dCDP. ATP + dCMP <=> ADP + dCDP (R01665, EC 2.7.4.25). Catalysed by CMP/dCMP kinase: U471_21730.
Deoxycytidine => Deoxyuridine. Deoxycytidine + H2O <=> Deoxyuridine + Ammonia (R02485, EC 3.5.4.5). Catalysed by cytidine deaminase: U471_24430.
dTMP => Thymidine. dTMP + H2O <=> Thymidine + Orthophosphate (R01569, EC 3.1.3.5). Catalysed by 2',3'-cyclic-nucleotide 2'-phosphodiesterase / 3'-nucleotidase / 5'-nucleotidase: U471_07860.
Thymidine => dTMP. ATP + Thymidine <=> ADP + dTMP (R01567, EC 2.7.1.21). Catalysed by thymidine kinase: U471_35670.
Thymidine <=> Thymine. Thymidine + Orthophosphate <=> Thymine + 2-Deoxy-D-ribose 1-phosphate (R01570, EC 2.4.2.2). Catalysed by pyrimidine-nucleoside phosphorylase: U471_38050.
dTTP => dTMP. dTTP + H2O <=> dTMP + Diphosphate (R11323, EC 3.6.1.-). Catalysed by nucleoside triphosphate pyrophosphatase: U471_26050.
Adenosine <=> Adenine. Adenosine + Orthophosphate <=> Adenine + alpha-D-Ribose 1-phosphate (R01561, EC 2.4.2.1). Catalysed by purine-nucleoside phosphorylase: U471_22320; purine-nucleoside phosphorylase: U471_20040; purine-nucleoside/S-methyl-5'-thioadenosine phosphorylase / adenosine deaminase: U471_15580.
Xanthine => Xanthosine 5'-phosphate. Xanthosine 5'-phosphate + Diphosphate <=> Xanthine + 5-Phospho-alpha-D-ribose 1-diphosphate (R02142, EC 2.4.2.22, 2.4.2.8). Catalysed by hypoxanthine phosphoribosyltransferase: U471_00730; xanthine phosphoribosyltransferase: U471_20910.
Xanthosine 5'-phosphate => Xanthosine. Xanthosine 5'-phosphate + H2O <=> Xanthosine + Orthophosphate (R02719, EC 3.1.3.5). Catalysed by 2',3'-cyclic-nucleotide 2'-phosphodiesterase / 3'-nucleotidase / 5'-nucleotidase: U471_07860.
Xanthosine <=> Xanthine. Xanthosine + Orthophosphate <=> Xanthine + alpha-D-Ribose 1-phosphate (R02297, EC 2.4.2.1). Catalysed by purine-nucleoside phosphorylase: U471_22320; purine-nucleoside phosphorylase: U471_20040.
UTP => UMP. UTP + H2O <=> UMP + Diphosphate (R00662, EC 3.6.1.-). Catalysed by nucleoside triphosphate pyrophosphatase: U471_26050.
CTP => CMP. CTP + H2O <=> CMP + Diphosphate (R00515, EC 3.6.1.-). Catalysed by nucleoside triphosphate pyrophosphatase: U471_26050.
XTP => Xanthosine 5'-phosphate. XTP + H2O <=> Xanthosine 5'-phosphate + Diphosphate (R02720, EC 3.6.1.66). Catalysed by XTP/dITP diphosphohydrolase: U471_26400.
dIDP <=> dITP. ATP + dIDP <=> ADP + dITP (R03530, EC 2.7.4.6). Catalysed by nucleoside-diphosphate kinase: U471_21550.
dITP => 2'-Deoxyinosine 5'-phosphate. dITP + H2O <=> 2'-Deoxyinosine 5'-phosphate + Diphosphate (R03531, EC 3.6.1.66). Catalysed by XTP/dITP diphosphohydrolase: U471_26400.
2'-Deoxyinosine 5'-phosphate => Deoxyinosine. 2'-Deoxyinosine 5'-phosphate + H2O <=> Deoxyinosine + Orthophosphate (R12958, EC 3.1.3.5). Catalysed by 2',3'-cyclic-nucleotide 2'-phosphodiesterase / 3'-nucleotidase / 5'-nucleotidase: U471_07860.
Deoxyinosine <=> Hypoxanthine. Deoxyinosine + Orthophosphate <=> Hypoxanthine + 2-Deoxy-D-ribose 1-phosphate (R02748, EC 2.4.2.1). Catalysed by purine-nucleoside phosphorylase: U471_22320; purine-nucleoside phosphorylase: U471_20040.
IDP <=> ITP. ATP + IDP <=> ADP + ITP (R00722, EC 2.7.4.6). Catalysed by nucleoside-diphosphate kinase: U471_21550.
dAMP <=> dADP. ATP + dAMP <=> ADP + dADP (R01547, EC 2.7.4.3). Catalysed by adenylate kinase: U471_01390.
dAMP => Deoxyadenosine. dAMP + H2O <=> Deoxyadenosine + Orthophosphate (R02088, EC 3.1.3.5). Catalysed by 2',3'-cyclic-nucleotide 2'-phosphodiesterase / 3'-nucleotidase / 5'-nucleotidase: U471_07860.
Deoxyadenosine => dAMP. ATP + Deoxyadenosine <=> ADP + dAMP (R02089, EC 2.7.1.76). Catalysed by deoxyadenosine/deoxycytidine kinase: U471_00160.
Deoxyadenosine <=> Adenine. Deoxyadenosine + Orthophosphate <=> Adenine + 2-Deoxy-D-ribose 1-phosphate (R02557, EC 2.4.2.1). Catalysed by purine-nucleoside phosphorylase: U471_22320; purine-nucleoside phosphorylase: U471_20040.

## Modules complete in this genome
Adenine ribonucleotide biosynthesis, IMP => ADP,ATP (M00049)
Guanine ribonucleotide biosynthesis, IMP => GDP,GTP (M00050)
Pyrimidine ribonucleotide biosynthesis, UMP => UDP/UTP,CDP/CTP (M00052)
Deoxyribonucleotide biosynthesis, ADP/GDP/CDP/UDP => dATP/dGTP/dCTP/dUTP (M00053)
Pyrimidine deoxyribonucleotide biosynthesis, UDP => dTTP (M00938)
